Lipopolysaccharide biosynthesis in Streptomyces albus J1074
Subsystem of Path2Models BMID000000142451, a genome-scale metabolic model of Streptomyces albus J1074. It holds 1 reaction and 1 gene.
The model assigns no subsystems; reactions are grouped by the KEGG pathway of their KEGG reaction, so a group may be only a fragment of its pathway. Arrows are two-way because the pipeline did not curate directions.

- (KDO)2-(lauroyl)-lipid IVA + holo-[acyl-carrier protein] ⇌ a dodecanoyl-[acp] + (KDO)2-lipid IVA in the intracellular. R05146 (EC 2.3.1.-), encoded by XNR_5327.